KBase model GCF_000349845.1: Glycerophospholipid metabolism
Organism: Pseudomonas sp. ATCC 13867
105 reactions and 21 genes.
The model file names no subsystems; reactions are grouped by the subsystem or pathway that their identifiers have in BiGG, VMH, KEGG or MetaCyc, so a group may be only a fragment of its pathway.

1. Lysophospholipase L1 (2-acylglycerophosphoethanolamine, n-C16:1) (periplasm) (rxn08807_c0), EC 3.1.1.5
   H2O + 1-Acyl-sn-glycero-3-phosphoethanolamine hexadec-9-enoyl ⇌ H+ + Glycerophosphoethanolamine + hexadecenoate  (cytosol)
   Genes: H681_RS18295 and H681_RS23770

2. Lysophospholipase L2 (2-acylglycerophosphoethanolamine, n-C12:0) (rxn08838_c0), EC 3.1.1.5
   H2O + 2-Acyl-sn-glycero-3-phosphoethanolamine dodecanoyl ⇌ H+ + Glycerophosphoethanolamine + ddca  (cytosol)
   Genes: H681_RS18295 and H681_RS23770

3. Lysophospholipase L1 (2-acylglycerophosphoethanolamine, n-C18:1) (periplasm) (rxn08809_c0), EC 3.1.1.5
   H2O + L-2-Lysophosphatidylethanolamine ⇌ H+ + Glycerophosphoethanolamine + octadecenoate  (cytosol)
   Genes: H681_RS18295 and H681_RS23770

4. Lysophospholipase L2 (2-acylglycerophosphoethanolamine, n-C16:0) (rxn08841_c0), EC 3.1.1.5
   H2O + 2-Acyl-sn-glycero-3-phosphoethanolamine (n-C16:0) ⇌ H+ + Palmitate + Glycerophosphoethanolamine  (cytosol)
   Genes: H681_RS18295 and H681_RS23770

5. Lysophospholipase L1 (2-acylglycerophosphotidate, n-C16:0) (periplasm) (rxn08799_c0), EC 3.1.1.5
   H2O + 1-hexadecanoyl-sn-glycerol 3-phosphate ⇌ 2 H+ + Glycerol-3-phosphate + Palmitate  (cytosol)
   Genes: H681_RS18295 and H681_RS23770

6. Lysophospholipase L2 (2-acylglycerophosphotidate, n-C12:0) (rxn08817_c0), EC 3.1.1.5
   H2O + 2-dodecanoyl-sn-glycerol 3-phosphate ⇌ 2 H+ + Glycerol-3-phosphate + ddca  (cytosol)
   Genes: H681_RS18295 and H681_RS23770

7. Lysophospholipase L1 (2-acylglycerophosphotidate, n-C12:0) (periplasm) (rxn08796_c0), EC 3.1.1.5
   H2O + 1-dodecanoyl-sn-glycerol 3-phosphate ⇌ H+ + Glycerol-3-phosphate + ddca  (cytosol)
   Genes: H681_RS18295 and H681_RS23770

8. Lysophospholipase L2 (2-acylglycerophosphotidate, n-C18:1) (rxn08823_c0), EC 3.1.1.5
   H2O + 2-octadec-11-enoyl-sn-glycerol 3-phosphate ⇌ 2 H+ + Glycerol-3-phosphate + octadecenoate  (cytosol)
   Genes: H681_RS18295 and H681_RS23770

9. Lysophospholipase L1 (2-acylglycerophosphotidate, n-C18:1) (periplasm) (rxn08802_c0), EC 3.1.1.5
   H2O + 1-octadec-11-enoyl-sn-glycerol 3-phosphate ⇌ 2 H+ + Glycerol-3-phosphate + octadecenoate  (cytosol)
   Genes: H681_RS18295 and H681_RS23770

10. sn-Glycerol-3-phosphate:NADP+ 2-oxidoreductase (rxn00612_c0), EC 1.1.1.94
   NADP + Glycerol-3-phosphate ⇌ NADPH + H+ + Glycerone-phosphate  (cytosol)
   Genes: H681_RS09940

11. sn-Glycerol-3-phosphate:NAD+ 2-oxidoreductase (rxn00611_c0), EC 1.1.1.8, 1.1.1.94
   NAD + Glycerol-3-phosphate ⇌ NADH + H+ + Glycerone-phosphate  (cytosol)
   Genes: H681_RS09940

12. sn-Glycerol-3-phosphate:(acceptor) 2-oxidoreductase (rxn00616_c0), EC 1.1.5.3, 1.1.99.5
   FAD + H+ + Glycerol-3-phosphate ⇌ Glycerone-phosphate + FADH2  (cytosol)
   Genes: H681_RS16330 and H681_RS07070

13. glycerol-3-phosphate acyltransferase (C18:0) (rxn08551_c0), EC 2.3.1.15
   H+ + Glycerol-3-phosphate + Octadecanoyl-ACP → ACP + 1-octadecanoyl-sn-glycerol 3-phosphate  (cytosol)
   Genes: H681_RS07450 or (H681_RS16070 and H681_RS02435)

14. Lysophospholipase L1 (2-acylglycerophosphotidate, n-C18:0) (periplasm) (rxn08801_c0), EC 3.1.1.5
   H2O + 1-octadecanoyl-sn-glycerol 3-phosphate ⇌ H+ + Glycerol-3-phosphate + ocdca  (cytosol)
   Genes: H681_RS18295 and H681_RS23770

15. Phosphatidylglycerol synthase (n-C16:0) (rxn09111_c0), EC 2.7.8.5
   Glycerol-3-phosphate + CDP-1,2-dihexadecanoylglycerol ⇌ CMP + Phosphatidylglycerophosphate dihexadecanoyl  (cytosol)
   Genes: H681_RS13575

16. phosphatidylglycerol phosphate phosphatase (n-C16:0) (rxn09104_c0), EC 3.1.3.27
   H2O + Phosphatidylglycerophosphate dihexadecanoyl → Phosphate + H+ + Phosphatidylglycerol dihexadecanoyl  (cytosol)
   Genes: H681_RS03235

17. Phosphatidylglycerol synthase (n-C18:1) (rxn09114_c0), EC 2.7.8.5
   Glycerol-3-phosphate + CDP-1,2-dioctadec-11-enoylglycerol ⇌ CMP + Phosphatidylglycerophosphate dioctadec-11-enoyl  (cytosol)
   Genes: H681_RS13575

18. phosphatidylglycerol phosphate phosphatase (n-C18:1) (rxn09107_c0), EC 3.1.3.27
   H2O + Phosphatidylglycerophosphate dioctadec-11-enoyl → Phosphate + H+ + Phosphatidylglycerol dioctadec-11-enoyl  (cytosol)
   Genes: H681_RS03235

19. Lysophospholipase L2 (2-acylglycerophosphotidate, n-C18:0) (rxn08822_c0), EC 3.1.1.5
   H2O + 2-octadecanoyl-sn-glycerol 3-phosphate ⇌ 2 H+ + Glycerol-3-phosphate + ocdca  (cytosol)
   Genes: H681_RS18295 and H681_RS23770

20. Lysophospholipase L2 (2-acylglycerophosphotidate, n-C16:1) (rxn08821_c0), EC 3.1.1.5
   H2O + 2-hexadec-9-enoyl-sn-glycerol 3-phosphate ⇌ 2 H+ + Glycerol-3-phosphate + hexadecenoate  (cytosol)
   Genes: H681_RS18295 and H681_RS23770

21. glycerol-3-phosphate acyltransferase (C12:0) (rxn08546_c0), EC 2.3.1.15
   Glycerol-3-phosphate + Dodecanoyl-ACP → ACP + 1-dodecanoyl-sn-glycerol 3-phosphate  (cytosol)
   Genes: H681_RS07450 or (H681_RS16070 and H681_RS02435)

22. 1-tetradecanoyl-sn-glycerol 3-phosphate O-acyltransferase (n-C12:0) (rxn08083_c0), EC 2.3.1.51
   H+ + Dodecanoyl-ACP + 1-dodecanoyl-sn-glycerol 3-phosphate → ACP + 1,2-didodecanoyl-sn-glycerol 3-phosphate  (cytosol)
   Genes: H681_RS07980 and H681_RS01600 and H681_RS00170 and H681_RS20485

23. CDP-diacylglycerol synthetase (n-C12:0) (rxn08306_c0), EC 2.7.7.41
   CTP + 1,2-didodecanoyl-sn-glycerol 3-phosphate ⇌ PPi + H+ + CDP-1,2-didodecanoylglycerol  (cytosol)
   Genes: H681_RS07585

24. Phosphatidylserine syntase (n-C12:0) (rxn09205_c0), EC 2.7.8.8
   L-Serine + CDP-1,2-didodecanoylglycerol → CMP + 2 H+ + phosphatidylserine didodecanoyl  (cytosol)
   Genes: H681_RS20930

25. Phosphatidylserine decarboxylase (n-C12:0) (rxn09197_c0), EC 4.1.1.65
   2 H+ + phosphatidylserine didodecanoyl ⇌ CO2 + phosphatidylethanolamine didodecanoyl  (cytosol)
   Genes: H681_RS22310

26. Phosphatidylglycerol synthase (n-C12:0) (rxn09108_c0), EC 2.7.8.5
   Glycerol-3-phosphate + CDP-1,2-didodecanoylglycerol ⇌ CMP + Phosphatidylglycerophosphate didodecanoyl  (cytosol)
   Genes: H681_RS13575

27. phosphatidylglycerol phosphate phosphatase (n-C14:0) (rxn09101_c0), EC 3.1.3.27
   H2O + Phosphatidylglycerophosphate didodecanoyl → Phosphate + H+ + Phosphatidylglycerol didodecanoyl  (cytosol)
   Genes: H681_RS03235

28. diacylglycerol kinase (n-C12:0) (rxn08294_c0), EC 2.7.1.107
   ATP + 1,2-Diacyl-sn-glycerol didodecanoyl ⇌ ADP + 1,2-didodecanoyl-sn-glycerol 3-phosphate  (cytosol)
   Genes: H681_RS07795

29. Phosphatidylglycerol synthase (n-C18:0) (rxn09113_c0), EC 2.7.8.5
   Glycerol-3-phosphate + CDP-1,2-dioctadecanoylglycerol ⇌ CMP + Phosphatidylglycerophosphate dioctadecanoyl  (cytosol)
   Genes: H681_RS13575

30. phosphatidylglycerol phosphate phosphatase (n-C18:0) (rxn09106_c0), EC 3.1.3.27
   H2O + Phosphatidylglycerophosphate dioctadecanoyl → Phosphate + H+ + Phosphatidylglycerol dioctadecanoyl  (cytosol)
   Genes: H681_RS03235

31. Lysophospholipase L2 (2-acylglycerophosphotidate, n-C16:0) (rxn08820_c0), EC 3.1.1.5
   H2O + 2-hexadecanoyl-sn-glycerol 3-phosphate ⇌ 2 H+ + Glycerol-3-phosphate + Palmitate  (cytosol)
   Genes: H681_RS18295 and H681_RS23770

32. glycerol-3-phosphate acyltransferase (C14:0) (rxn08547_c0), EC 2.3.1.15
   Glycerol-3-phosphate + Myristoyl-ACP → ACP + 1-tetradecanoyl-sn-glycerol 3-phosphate  (cytosol)
   Genes: H681_RS07450 or (H681_RS16070 and H681_RS02435)

33. 1-tetradecanoyl-sn-glycerol 3-phosphate O-acyltransferase (n-C14:0) (rxn08084_c0), EC 2.3.1.51
   H+ + Myristoyl-ACP + 1-tetradecanoyl-sn-glycerol 3-phosphate → ACP + 1,2-ditetradecanoyl-sn-glycerol 3-phosphate  (cytosol)
   Genes: H681_RS07980 and H681_RS01600 and H681_RS00170 and H681_RS20485

34. CDP-diacylglycerol synthetase (n-C14:0) (rxn08307_c0), EC 2.7.7.41
   CTP + 1,2-ditetradecanoyl-sn-glycerol 3-phosphate ⇌ PPi + H+ + CDP-1,2-ditetradecanoylglycerol  (cytosol)
   Genes: H681_RS07585

35. Phosphatidylserine syntase (n-C14:0) (rxn09206_c0), EC 2.7.8.8
   L-Serine + CDP-1,2-ditetradecanoylglycerol → CMP + 2 H+ + phosphatidylserine ditetradecanoyl  (cytosol)
   Genes: H681_RS20930

36. Phosphatidylserine decarboxylase (n-C14:0) (rxn09198_c0), EC 4.1.1.65
   2 H+ + phosphatidylserine ditetradecanoyl ⇌ CO2 + phosphatidylethanolamine ditetradecanoyl  (cytosol)
   Genes: H681_RS22310

37. Phosphatidylglycerol synthase (n-C14:0) (rxn09109_c0), EC 2.7.8.5
   Glycerol-3-phosphate + CDP-1,2-ditetradecanoylglycerol ⇌ CMP + Phosphatidylglycerophosphate ditetradecanoyl  (cytosol)
   Genes: H681_RS13575

38. phosphatidylglycerol phosphate phosphatase (n-C14:0) (rxn09102_c0), EC 3.1.3.27
   H2O + Phosphatidylglycerophosphate ditetradecanoyl → Phosphate + H+ + Phosphatidylglycerol ditetradecanoyl  (cytosol)
   Genes: H681_RS03235

39. diacylglycerol kinase (n-C14:0) (rxn08295_c0), EC 2.7.1.107
   ATP + 1,2-Diacyl-sn-glycerol ditetradecanoyl ⇌ ADP + 1,2-ditetradecanoyl-sn-glycerol 3-phosphate  (cytosol)
   Genes: H681_RS07795

40. Lysophospholipase L1 (2-acylglycerophosphotidate, n-C14:0) (periplasm) (rxn08797_c0), EC 3.1.1.5
   H2O + 1-tetradecanoyl-sn-glycerol 3-phosphate ⇌ H+ + Glycerol-3-phosphate + Myristic acid  (cytosol)
   Genes: H681_RS18295 and H681_RS23770

41. glycerol-3-phosphate acyltransferase (C18:1) (rxn08552_c0), EC 2.3.1.15
   2 H+ + Glycerol-3-phosphate + Octadecenoyl-ACP → ACP + 1-octadec-11-enoyl-sn-glycerol 3-phosphate  (cytosol)
   Genes: H681_RS07450 or (H681_RS16070 and H681_RS02435)

42. 1-octadec-7-enoyl-sn-glycerol 3-phosphate O-acyltransferase (n-C18:1) (rxn08089_c0), EC 2.3.1.51
   H+ + Octadecenoyl-ACP + 1-octadec-11-enoyl-sn-glycerol 3-phosphate → ACP + 1,2-dioctadec-11-enoyl-sn-glycerol 3-phosphate  (cytosol)
   Genes: H681_RS07980 and H681_RS01600 and H681_RS00170 and H681_RS20485

43. diacylglycerol kinase (n-C18:1) (rxn08300_c0), EC 2.7.1.107
   ATP + 1,2-Diacyl-sn-glycerol dioctadec-11-enoyl ⇌ ADP + 1,2-dioctadec-11-enoyl-sn-glycerol 3-phosphate  (cytosol)
   Genes: H681_RS07795

44. CDP-diacylglycerol synthetase (n-C18:1) (rxn08312_c0), EC 2.7.7.41
   CTP + 1,2-dioctadec-11-enoyl-sn-glycerol 3-phosphate ⇌ PPi + H+ + CDP-1,2-dioctadec-11-enoylglycerol  (cytosol)
   Genes: H681_RS07585

45. Phosphatidylserine syntase (n-C18:1) (rxn09211_c0), EC 2.7.8.8
   L-Serine + CDP-1,2-dioctadec-11-enoylglycerol → CMP + 2 H+ + phosphatidylserine dioctadec-11-enoyl  (cytosol)
   Genes: H681_RS20930

46. Phosphatidylserine decarboxylase (n-C18:1) (rxn09203_c0), EC 4.1.1.65
   2 H+ + phosphatidylserine dioctadec-11-enoyl ⇌ CO2 + phosphatidylethanolamine dioctadec-11-enoyl  (cytosol)
   Genes: H681_RS22310

47. Phosphatidylglycerol synthase (n-C14:1) (rxn09110_c0), EC 2.7.8.5
   Glycerol-3-phosphate + CDP-1,2-ditetradec-7-enoylglycerol ⇌ CMP + Phosphatidylglycerophosphate ditetradec-7-enoyl  (cytosol)
   Genes: H681_RS13575

48. phosphatidylglycerol phosphate phosphatase (n-C14:1) (rxn09103_c0), EC 3.1.3.27
   H2O + Phosphatidylglycerophosphate ditetradec-7-enoyl → Phosphate + H+ + Phosphatidylglycerol ditetradec-7-enoyl  (cytosol)
   Genes: H681_RS03235

49. Lysophospholipase L2 (2-acylglycerophosphotidate, n-C14:0) (rxn08818_c0), EC 3.1.1.5
   H2O + 2-tetradecanoyl-sn-glycerol 3-phosphate ⇌ 2 H+ + Glycerol-3-phosphate + Myristic acid  (cytosol)
   Genes: H681_RS18295 and H681_RS23770

50. glycerol-3-phosphate acyltransferase (C14:1) (rxn08548_c0), EC 2.3.1.15
   2 H+ + Glycerol-3-phosphate + Tetradecenoyl-ACP → ACP + 1-tetradec-7-enoyl-sn-glycerol 3-phosphate  (cytosol)
   Genes: H681_RS07450 or (H681_RS16070 and H681_RS02435)

51. Lysophospholipase L1 (2-acylglycerophosphotidate, n-C14:1) (periplasm) (rxn08798_c0), EC 3.1.1.5
   H2O + 1-tetradec-7-enoyl-sn-glycerol 3-phosphate → 2 H+ + Glycerol-3-phosphate + tetradecenoate  (cytosol)
   Genes: H681_RS18295 and H681_RS23770

52. glycerol-3-phosphate acyltransferase (C16:1) (rxn08550_c0), EC 2.3.1.15
   2 H+ + Glycerol-3-phosphate + Hexadecenoyl-ACP → ACP + 1-hexadec-9-enoyl-sn-glycerol 3-phosphate  (cytosol)
   Genes: H681_RS07450 or (H681_RS16070 and H681_RS02435)

53. 1-hexadec-7-enoyl-sn-glycerol 3-phosphate O-acyltransferase (n-C16:1) (rxn08087_c0), EC 2.3.1.51
   H+ + Hexadecenoyl-ACP + 1-hexadec-9-enoyl-sn-glycerol 3-phosphate → ACP + 1,2-dihexadec-9-enoyl-sn-glycerol 3-phosphate  (cytosol)
   Genes: H681_RS07980 and H681_RS01600 and H681_RS00170 and H681_RS20485

54. CDP-diacylglycerol synthetase (n-C16:1) (rxn08310_c0), EC 2.7.7.41
   CTP + 1,2-dihexadec-9-enoyl-sn-glycerol 3-phosphate ⇌ PPi + H+ + CDP-1,2-dihexadec-9-enoylglycerol  (cytosol)
   Genes: H681_RS07585

55. Phosphatidylserine syntase (n-C16:1) (rxn09209_c0), EC 2.7.8.8
   L-Serine + CDP-1,2-dihexadec-9-enoylglycerol → CMP + 2 H+ + phosphatidylserine dihexadec-9-enoyl  (cytosol)
   Genes: H681_RS20930

56. Phosphatidylserine decarboxylase (n-C16:1) (rxn09201_c0), EC 4.1.1.65
   2 H+ + phosphatidylserine dihexadec-9-enoyl ⇌ CO2 + phosphatidylethanolamine dihexadec-9enoyl  (cytosol)
   Genes: H681_RS22310

57. Phosphatidylglycerol synthase (n-C16:1) (rxn09112_c0), EC 2.7.8.5
   Glycerol-3-phosphate + CDP-1,2-dihexadec-9-enoylglycerol ⇌ CMP + Phosphatidylglycerophosphate dihexadec-9-enoyl  (cytosol)
   Genes: H681_RS13575

58. phosphatidylglycerol phosphate phosphatase (n-C16:1) (rxn09105_c0), EC 3.1.3.27
   H2O + Phosphatidylglycerophosphate dihexadec-9-enoyl → Phosphate + H+ + Phosphatidylglycerol dihexadec-9-enoyl  (cytosol)
   Genes: H681_RS03235

59. diacylglycerol kinase (n-C16:1) (rxn08298_c0), EC 2.7.1.107
   ATP + 1,2-Diacyl-sn-glycerol dihexadec-9-enoyl ⇌ ADP + 1,2-dihexadec-9-enoyl-sn-glycerol 3-phosphate  (cytosol)
   Genes: H681_RS07795

60. Lysophospholipase L1 (2-acylglycerophosphotidate, n-C16:1) (periplasm) (rxn08800_c0), EC 3.1.1.5
   H2O + 1-hexadec-9-enoyl-sn-glycerol 3-phosphate ⇌ 2 H+ + Glycerol-3-phosphate + hexadecenoate  (cytosol)
   Genes: H681_RS18295 and H681_RS23770

61. glycerol-3-phosphate acyltransferase (C16:0) (rxn08549_c0), EC 2.3.1.15
   2 H+ + Glycerol-3-phosphate + Palmitoyl-ACP → ACP + 1-hexadecanoyl-sn-glycerol 3-phosphate  (cytosol)
   Genes: H681_RS07450 or (H681_RS16070 and H681_RS02435)

62. 1-hexadecanoyl-sn-glycerol 3-phosphate O-acyltransferase (n-C16:0) (rxn08086_c0), EC 2.3.1.51
   H+ + Palmitoyl-ACP + 1-hexadecanoyl-sn-glycerol 3-phosphate → ACP + 1,2-dihexadecanoyl-sn-glycerol 3-phosphate  (cytosol)
   Genes: H681_RS07980 and H681_RS01600 and H681_RS00170 and H681_RS20485

63. diacylglycerol kinase (n-C16:0) (rxn08297_c0), EC 2.7.1.107
   ATP + 1,2-Diacyl-sn-glycerol dihexadecanoyl ⇌ ADP + 1,2-dihexadecanoyl-sn-glycerol 3-phosphate  (cytosol)
   Genes: H681_RS07795

64. CDP-diacylglycerol synthetase (n-C16:0) (rxn08309_c0), EC 2.7.7.41
   CTP + 1,2-dihexadecanoyl-sn-glycerol 3-phosphate ⇌ PPi + H+ + CDP-1,2-dihexadecanoylglycerol  (cytosol)
   Genes: H681_RS07585

65. Phosphatidylserine syntase (n-C16:0) (rxn09208_c0), EC 2.7.8.8
   L-Serine + CDP-1,2-dihexadecanoylglycerol → CMP + 2 H+ + phosphatidylserine dihexadecanoyl  (cytosol)
   Genes: H681_RS20930

66. Phosphatidylserine decarboxylase (n-C16:0) (rxn09200_c0), EC 4.1.1.65
   2 H+ + phosphatidylserine dihexadecanoyl ⇌ CO2 + phosphatidylethanolamine dihexadecanoyl  (cytosol)
   Genes: H681_RS22310

67. Lysophospholipase L1 (2-acylglycerophosphoglycerol, n-C16:1) (periplasm) (rxn08814_c0), EC 3.1.1.5
   H2O + 1-Acyl-sn-glycero-3-phosphoglycerol hexadec-9-enoyl ⇌ H+ + Glycerophosphoglycerol + hexadecenoate  (cytosol)
   Genes: H681_RS18295 and H681_RS23770

68. Glycerophosphodiester phosphodiesterase (Glycerophosphoglycerol) (rxn08669_c0), EC 3.1.4.46
   H2O + Glycerophosphoglycerol → H+ + Glycerol-3-phosphate + Glycerol  (cytosol)
   Genes: H681_RS16175

69. Lysophospholipase L2 (2-acylglycerophosphoglycerol, n-C12:0) (rxn08845_c0), EC 3.1.1.5
   H2O + 2-Acyl-sn-glycero-3-phosphoglycerol dodecanoyl ⇌ H+ + ddca + Glycerophosphoglycerol  (cytosol)
   Genes: H681_RS18295 and H681_RS23770

70. Lysophospholipase L1 (2-acylglycerophosphoethanolamine, n-C12:0) (periplasm) (rxn08803_c0), EC 3.1.1.5
   H2O + 1-Acyl-sn-glycero-3-phosphoethanolamine dodecanoyl ⇌ H+ + Glycerophosphoethanolamine + ddca  (cytosol)
   Genes: H681_RS18295 and H681_RS23770

71. Lysophospholipase L2 (2-acylglycerophosphoethanolamine, n-C18:1) (rxn08844_c0), EC 3.1.1.5
   H2O + 2-Acyl-sn-glycero-3-phosphoethanolamine octadec-11-enoyl ⇌ H+ + Glycerophosphoethanolamine + octadecenoate  (cytosol)
   Genes: H681_RS18295 and H681_RS23770

72. Lysophospholipase L2 (2-acylglycerophosphoethanolamine, n-C14:0) (rxn08839_c0), EC 3.1.1.5
   H2O + 2-Acyl-sn-glycero-3-phosphoethanolamine tetradecanoyl ⇌ H+ + Glycerophosphoethanolamine + Myristic acid  (cytosol)
   Genes: H681_RS18295 and H681_RS23770

73. Lysophospholipase L2 (2-acylglycerophosphoethanolamine, n-C18:0) (rxn08843_c0), EC 3.1.1.5
   H2O + 2-Acyl-sn-glycero-3-phosphoethanolamine (n-C18:0) ⇌ H+ + Glycerophosphoethanolamine + ocdca  (cytosol)
   Genes: H681_RS18295 and H681_RS23770

74. Lysophospholipase L1 (2-acylglycerophosphoethanolamine, n-C14:0) (periplasm) (rxn08804_c0), EC 3.1.1.5
   H2O + 1-Acyl-sn-glycero-3-phosphoethanolamine tetradecanoyl ⇌ H+ + Glycerophosphoethanolamine + Myristic acid  (cytosol)
   Genes: H681_RS18295 and H681_RS23770

75. sn-Glycero-3-phosphoethanolamine glycerophosphohydrolase (rxn01073_c0), EC 3.1.4.2, 3.1.4.46
   H2O + Glycerophosphoethanolamine → H+ + Glycerol-3-phosphate + Aminoethanol  (cytosol)
   Genes: H681_RS16175

76. ethanolamine ammonia-lyase (acetaldehyde-forming) (rxn00539_c0), EC 4.3.1.7
   Aminoethanol → NH3 + Acetaldehyde  (cytosol)
   Genes: H681_RS04065 or H681_RS04060

77. Lysophospholipase L1 (2-acylglycerophosphoethanolamine, n-C16:0) (periplasm) (rxn08806_c0), EC 3.1.1.5
   H2O + 1-Acyl-sn-glycero-3-phosphoethanolamine hexadecanoyl ⇌ H+ + Palmitate + Glycerophosphoethanolamine  (cytosol)
   Genes: H681_RS18295 and H681_RS23770

78. Lysophospholipase L1 (2-acylglycerophosphoglycerol, n-C16:0) (periplasm) (rxn08813_c0), EC 3.1.1.5
   H2O + 1-Acyl-sn-glycero-3-phosphoglycerol hexadecanoyl ⇌ H+ + Palmitate + Glycerophosphoglycerol  (cytosol)
   Genes: H681_RS18295 and H681_RS23770

79. Lysophospholipase L2 (2-acylglycerophosphoglycerol, n-C16:0) (rxn08848_c0), EC 3.1.1.5
   H2O + 2-Acyl-sn-glycero-3-phosphoglycerol hexadecanoyl ⇌ H+ + Palmitate + Glycerophosphoglycerol  (cytosol)
   Genes: H681_RS18295 and H681_RS23770

80. Lysophospholipase L1 (2-acylglycerophosphoglycerol, n-C18:0) (periplasm) (rxn08815_c0), EC 3.1.1.5
   H2O + 1-Acyl-sn-glycero-3-phosphoglycerol octadecanoyl ⇌ H+ + ocdca + Glycerophosphoglycerol  (cytosol)
   Genes: H681_RS18295 and H681_RS23770

81. Lysophospholipase L2 (2-acylglycerophosphoglycerol, n-C18:0) (rxn08850_c0), EC 3.1.1.5
   H2O + 2-Acyl-sn-glycero-3-phosphoglycerol octadecanoyl ⇌ H+ + ocdca + Glycerophosphoglycerol  (cytosol)
   Genes: H681_RS18295 and H681_RS23770

82. Lysophospholipase L1 (2-acylglycerophosphoglycerol, n-C14:1) (periplasm) (rxn08812_c0), EC 3.1.1.5
   H2O + 1-Acyl-sn-glycero-3-phosphoglycerol tetradec-7-enoyl ⇌ H+ + Glycerophosphoglycerol + tetradecenoate  (cytosol)
   Genes: H681_RS18295 and H681_RS23770

83. Lysophospholipase L2 (2-acylglycerophosphoglycerol, n-C14:0) (rxn08846_c0), EC 3.1.1.5
   H2O + 2-Acyl-sn-glycero-3-phosphoglycerol tetradecanoyl ⇌ H+ + Glycerophosphoglycerol + Myristic acid  (cytosol)
   Genes: H681_RS18295 and H681_RS23770

84. Lysophospholipase L2 (2-acylglycerophosphoglycerol, n-C18:1) (rxn08851_c0), EC 3.1.1.5
   H2O + 2-Acyl-sn-glycero-3-phosphoglycerol octadec-11-enoyl ⇌ H+ + Glycerophosphoglycerol + octadecenoate  (cytosol)
   Genes: H681_RS18295 and H681_RS23770

85. Lysophospholipase L1 (2-acylglycerophosphoglycerol, n-C12:0) (periplasm) (rxn08810_c0), EC 3.1.1.5
   H2O + 1-Acyl-sn-glycero-3-phosphoglycerol dodecanoyl ⇌ H+ + ddca + Glycerophosphoglycerol  (cytosol)
   Genes: H681_RS18295 and H681_RS23770

86. Lysophospholipase L1 (2-acylglycerophosphoglycerol, n-C14:0) (periplasm) (rxn08811_c0), EC 3.1.1.5
   H2O + 1-Acyl-sn-glycero-3-phosphoglycerol tetradecanoyl ⇌ H+ + Glycerophosphoglycerol + Myristic acid  (cytosol)
   Genes: H681_RS18295 and H681_RS23770

87. Lysophospholipase L1 (2-acylglycerophosphoglycerol, n-C18:1) (periplasm) (rxn08816_c0), EC 3.1.1.5
   H2O + 1-Acyl-sn-glycero-3-phosphoglycerol octadec-11-enoyl ⇌ H+ + Glycerophosphoglycerol + octadecenoate  (cytosol)
   Genes: H681_RS18295 and H681_RS23770

88. Lysophospholipase L2 (2-acylglycerophosphoglycerol, n-C16:1) (rxn08849_c0), EC 3.1.1.5
   H2O + 2-Acyl-sn-glycero-3-phosphoglycerol hexadec-9-enoyl ⇌ H+ + Glycerophosphoglycerol + hexadecenoate  (cytosol)
   Genes: H681_RS18295 and H681_RS23770

89. Lysophospholipase L2 (2-acylglycerophosphoethanolamine, n-C16:1) (rxn08842_c0), EC 3.1.1.5
   H2O + 2-Acyl-sn-glycero-3-phosphoethanolamine hexadec-9-enoyl ⇌ H+ + Glycerophosphoethanolamine + hexadecenoate  (cytosol)
   Genes: H681_RS18295 and H681_RS23770

90. Lysophospholipase L1 (2-acylglycerophosphoethanolamine, n-C14:1) (periplasm) (rxn08805_c0), EC 3.1.1.5
   H2O + 1-Acyl-sn-glycero-3-phosphoethanolamine tetradec-7-enoyl ⇌ H+ + Glycerophosphoethanolamine + tetradecenoate  (cytosol)
   Genes: H681_RS18295 and H681_RS23770

91. 1-tetradec-7-enoyl-sn-glycerol 3-phosphate O-acyltransferase (n-C14:1) (rxn08085_c0), EC 2.3.1.51
   H+ + Tetradecenoyl-ACP + 1-tetradec-7-enoyl-sn-glycerol 3-phosphate → ACP + 1,2-ditetradec-7-enoyl-sn-glycerol 3-phosphate  (cytosol)
   Genes: H681_RS07980 and H681_RS01600 and H681_RS00170 and H681_RS20485

92. diacylglycerol kinase (n-C14:1) (rxn08296_c0), EC 2.7.1.107
   ATP + 1,2-Diacyl-sn-glycerol ditetradec-7-enoyl ⇌ ADP + 1,2-ditetradec-7-enoyl-sn-glycerol 3-phosphate  (cytosol)
   Genes: H681_RS07795

93. CDP-diacylglycerol synthetase (n-C14:1) (rxn08308_c0), EC 2.7.7.41
   CTP + 1,2-ditetradec-7-enoyl-sn-glycerol 3-phosphate ⇌ PPi + H+ + CDP-1,2-ditetradec-7-enoylglycerol  (cytosol)
   Genes: H681_RS07585

94. Phosphatidylserine syntase (n-C14:1) (rxn09207_c0), EC 2.7.8.8
   L-Serine + CDP-1,2-ditetradec-7-enoylglycerol → CMP + 2 H+ + phosphatidylserine ditetradec-7-enoyl  (cytosol)
   Genes: H681_RS20930

95. Phosphatidylserine decarboxylase (n-C14:1) (rxn09199_c0), EC 4.1.1.65
   2 H+ + phosphatidylserine ditetradec-7-enoyl ⇌ CO2 + phosphatidylethanolamine ditetradec-7-enoyl  (cytosol)
   Genes: H681_RS22310

96. 1-octadecanoyl-sn-glycerol 3-phosphate O-acyltransferase (n-C18:0) (rxn08088_c0), EC 2.3.1.51
   2 H+ + Octadecanoyl-ACP + 1-octadecanoyl-sn-glycerol 3-phosphate → ACP + 1,2-dioctadecanoyl-sn-glycerol 3-phosphate  (cytosol)
   Genes: H681_RS07980 and H681_RS01600 and H681_RS00170 and H681_RS20485

97. CDP-diacylglycerol synthetase (n-C18:0) (rxn08311_c0), EC 2.7.7.41
   CTP + 1,2-dioctadecanoyl-sn-glycerol 3-phosphate ⇌ PPi + H+ + CDP-1,2-dioctadecanoylglycerol  (cytosol)
   Genes: H681_RS07585

98. Phosphatidylserine syntase (n-C18:0) (rxn09210_c0), EC 2.7.8.8
   L-Serine + CDP-1,2-dioctadecanoylglycerol → CMP + 2 H+ + phosphatidylserine dioctadecanoyl  (cytosol)
   Genes: H681_RS20930

99. Phosphatidylserine decarboxylase (n-C18:0) (rxn09202_c0), EC 4.1.1.65
   2 H+ + phosphatidylserine dioctadecanoyl ⇌ CO2 + phosphatidylethanolamine dioctadecanoyl  (cytosol)
   Genes: H681_RS22310

100. diacylglycerol kinase (n-C18:0) (rxn08299_c0), EC 2.7.1.107
   ATP + 1,2-Diacyl-sn-glycerol dioctadecanoyl ⇌ ADP + 1,2-dioctadecanoyl-sn-glycerol 3-phosphate  (cytosol)
   Genes: H681_RS07795

101. sn-Glycero-3-phosphocholine glycerophosphohydrolase (rxn00758_c0), EC 3.1.4.2, 3.1.4.46
   H2O + Glycerophosphocholine → H+ + Glycerol-3-phosphate + Choline  (cytosol)
   Genes: H681_RS16175

102. Lysophospholipase L2 (2-acylglycerophosphoglycerol, n-C14:1) (rxn08847_c0), EC 3.1.1.5
   H2O + 2-Acyl-sn-glycero-3-phosphoglycerol tetradec-7-enoyl → H+ + Glycerophosphoglycerol + tetradecenoate  (cytosol)
   Genes: H681_RS18295 and H681_RS23770

103. Lysophospholipase L2 (2-acylglycerophosphoethanolamine, n-C14:1) (rxn08840_c0), EC 3.1.1.5
   H2O + 2-Acyl-sn-glycero-3-phosphoethanolamine tetradec-7-enoyl → H+ + Glycerophosphoethanolamine + tetradecenoate  (cytosol)
   Genes: H681_RS18295 and H681_RS23770

104. Lysophospholipase L1 (2-acylglycerophosphoethanolamine, n-C18:0) (periplasm) (rxn08808_c0), EC 3.1.1.5
   H2O + H+ + L-2-Lysophosphatidylethanolamine → Glycerophosphoethanolamine + ocdca  (cytosol)
   Genes: H681_RS18295 and H681_RS23770

105. Lysophospholipase L2 (2-acylglycerophosphotidate, n-C14:1) (rxn08819_c0), EC 3.1.1.5
   H2O + 2-tetradec-7-enoyl-sn-glycerol 3-phosphate → 2 H+ + Glycerol-3-phosphate + tetradecenoate  (cytosol)
   Genes: H681_RS18295 and H681_RS23770

Genes: H681_RS18295, H681_RS23770, H681_RS07980, H681_RS01600, H681_RS00170, H681_RS20485, H681_RS04065, H681_RS04060, H681_RS07795, H681_RS07585, H681_RS20930, H681_RS16175, H681_RS22310, H681_RS03235, H681_RS09940, H681_RS07450, H681_RS16070, H681_RS02435, H681_RS13575, H681_RS16330, H681_RS07070